Alanine biosynthesis|Leucine Biosynthesis|Isoleucine degradation|Aminotransferases:Aromatic Pathway and More, A work in progress|Pyruvate Alanine Serine Interconversions|Dehydrogenase complexes|Branched-Chain Amino Acid Biosynthesis|Leucine Degradation and HMG-CoA Metabolism|Methionine Salvage|Branched chain amino acid degradation regulons|Valine degradation in an organism or community that the file does not name
Subsystem of MEint1953Balanced (celawson87/reverseEcology), a genome-scale metabolic model of an organism or community that the file does not name. It holds 3 reactions and 1 gene.

1. L-Leucine:2-oxoglutarate aminotransferase (rxn00806), EC 2.6.1.42, 2.6.1.6, 2.6.1.67
   2-Oxoglutarate + L-Leucine <-> L-Glutamate + 4MOP  (cytoplasm)
   Genes: kb|g.236103.CDS.797

2. L-Isoleucine:2-oxoglutarate aminotransferase (rxn01575), EC 2.6.1.42
   2-Oxoglutarate + L-Isoleucine <-> L-Glutamate + 3MOP  (cytoplasm)
   Genes: kb|g.236103.CDS.797

3. L-Valine:2-oxoglutarate aminotransferase (rxn00903), EC 2.6.1.42, 2.6.1.6
   L-Valine + 2-Oxoglutarate <-> 3-Methyl-2-oxobutanoate + L-Glutamate  (cytoplasm)
   Genes: kb|g.236103.CDS.797